AGORA2 Lactobacillus helveticus DPC 4571: Alanine and aspartate metabolism
Organism: Lactobacillus helveticus DPC 4571
8 reactions and 8 genes.
Reactions are grouped by the subsystem they have in other AGORA2 strains.

1. Alanine Racemase (ALAR), EC 5.1.1.1
   L-alanine <-> D-alanine  (cytoplasm)
   Genes: 405566.6.295.peg

2. D-alanine--D-alanine ligase (EC 6.3.2.4) (ALAALA)
   2 D-alanine + ATP -> ADP + D-Alanyl-D-alanine + H+ + phosphate  (cytoplasm)
   Genes: 405566.17.peg.156

3. Argininosuccinate Lyase (ARGSL), EC 4.3.2.1
   N(omega)-(L-Arginino)succinate <-> L-arginine + Fumarate  (cytoplasm)
   Genes: 405566.6.2147_25.peg

4. Asparagine Synthase (Glutamine-Hydrolysing) (ASNS1), EC 6.3.5.4
   L-aspartate + ATP + L-glutamine + H2O -> AMP + L-asparagine + L-glutamate + H+ + Diphosphate  (cytoplasm)
   Genes: 405566.6.172_11.peg

5. L-Asparagine Amidohydrolase / Cyanoamino Acid Metabolism / Nitrogen Metabolism Ec:3.5.1.1 Ec:3.5.1.38 (r0127)
   L-asparagine + H2O -> L-aspartate + Ammonium  (cytoplasm)
   Genes: 405566.6.1873_16.peg

6. asparagine synthetase (ASNS2), EC 6.3.1.1
   L-aspartate + ATP + Ammonium -> AMP + L-asparagine + H+ + Diphosphate  (cytoplasm)
   Genes: 405566.6.2154.peg

7. L-aspartase (ASPT), EC 4.3.1.1
   L-aspartate -> Fumarate + Ammonium  (cytoplasm)
   Genes: 405566.17.peg.961

8. Aspartate Transaminase (ASPTA), EC 2.6.1.1
   2-Oxoglutarate + L-aspartate <-> L-glutamate + Oxaloacetate  (cytoplasm)
   Genes: 405566.6.818.peg

Genes: 405566.17.peg.156, 405566.6.295.peg, 405566.6.2147_25.peg, 405566.6.172_11.peg, 405566.6.2154.peg, 405566.17.peg.961, 405566.6.818.peg, 405566.6.1873_16.peg